Carbon fixation in photosynthetic organisms - Ralstonia solanacearum UY031
KEGG pathway rsy00710
Organism: Ralstonia solanacearum UY031 (Prokaryotes > Bacteria > Betaproteobacteria > Ralstonia)
Projected from a reference pathway through KEGG orthologs, so not all of it need apply to this organism.
Only part of this genome's gene assignments is listed here.
Class: Metabolism > Energy metabolism

## CAM (Crassulacean acid metabolism), dark (module M00168, complete in this genome)
1) Phosphoenolpyruvate + CO2 => Oxaloacetate. Orthophosphate + Oxaloacetate <=> H2O + Phosphoenolpyruvate + CO2 (R00345, EC 4.1.1.31). Catalysed by phosphoenolpyruvate carboxylase: RSUY_24410.
2) Oxaloacetate => (S)-Malate. (S)-Malate + NAD+ <=> Oxaloacetate + NADH + H+ (R00342, EC 1.1.1.37). Catalysed by malate dehydrogenase: mdh (RSUY_23060).

## Further reactions
* 3-Phospho-D-glyceroyl phosphate => D-Glyceraldehyde 3-phosphate. D-Glyceraldehyde 3-phosphate + Orthophosphate + NAD+ <=> 3-Phospho-D-glyceroyl phosphate + NADH + H+ (R01061, EC 1.2.1.12). Catalysed by glyceraldehyde 3-phosphate dehydrogenase (phosphorylating): gapA (RSUY_07150).
* D-Fructose 1,6-bisphosphate => D-Fructose 6-phosphate. D-Fructose 1,6-bisphosphate + H2O <=> D-Fructose 6-phosphate + Orthophosphate (R00762, EC 3.1.3.11). Catalysed by fructose-1,6-bisphosphatase I: fbp_2 (RSUY_13100).
* D-Fructose 6-phosphate + D-Glyceraldehyde 3-phosphate <=> D-Erythrose 4-phosphate + D-Xylulose 5-phosphate (R01067, EC 2.2.1.1). Catalysed by transketolase: tktA (RSUY_07140).
* Sedoheptulose 7-phosphate + D-Glyceraldehyde 3-phosphate <=> D-Ribose 5-phosphate + D-Xylulose 5-phosphate (R01641, EC 2.2.1.1). Catalysed by transketolase: tktA.
* D-Ribose 5-phosphate <=> D-Ribulose 5-phosphate (R01056, EC 5.3.1.6). Catalysed by ribose 5-phosphate isomerase A: RSUY_16610.
* D-Xylulose 5-phosphate => D-Ribulose 5-phosphate. D-Ribulose 5-phosphate <=> D-Xylulose 5-phosphate (R01529, EC 5.1.3.1). Catalysed by ribulose-phosphate 3-epimerase: rpe (RSUY_05910).
* (S)-Malate <=> Pyruvate + CO2. (S)-Malate + NADP+ <=> Pyruvate + CO2 + NADPH + H+ (R00216, EC 1.1.1.40). Catalysed by malate dehydrogenase (oxaloacetate-decarboxylating)(NADP+): maeB_1 (RSUY_07080), maeB_2 (RSUY_13130).

## Modules complete in this genome
* CAM (Crassulacean acid metabolism), dark (M00168)
